One subsystem of SRR9220400.asm1 (Gibbons-Lab/2021_microbiome_course_data), a genome-scale metabolic model of an organism or community that the file does not name: 7 reactions and 7 genes.
The model file names no subsystems; reactions are grouped by the subsystem or pathway that their identifiers have in BiGG, VMH, KEGG or MetaCyc, so a group may be only a fragment of its pathway.

reaction | equation | compartment | EC | gene rule | PMID
Adenylate kinase (d form) | DAMP + DATP <=> 2 DADP | cytosol | - | k141_154_20 | -
3'-Phospho-5'-adenylyl sulfate 3'-phosphohydrolase | H2O + 3'-Phosphoadenylyl sulfate => Adenosine 5'-phosphosulfate + Phosphate | cytosol | 3.1.3.7 | k141_27_54 | -
Adenylate kinase | CMP + CTP <=> 2 CDP | cytosol | - | k141_154_20 | -
Adenylate kinase | CTP + DCMP <=> CDP + DCDP | cytosol | - | k141_154_20 | -
Nucleoside-diphosphatase (dUDP) | DUDP + H2O => DUMP + H+ + Phosphate | cytosol | 3.6.1.23 | k141_75_17 | -
Nucleoside-diphosphate kinase (ATP dIDP) | ATP + DIDP; 2'-deoxyinosine-5'-diphosphate(3-) <=> ADP + DITP(4-) | cytosol | 2.7.4.6 | k141_0_70 | -
Sulfate adenylyltransferase | ATP + H+ + Sulfate => Adenosine 5'-phosphosulfate + Diphosphate | cytosol | 2.7.7.4 | k141_108_252 or (k141_108_250 and k141_108_251) | -

Genes: k141_154_20, k141_27_54, k141_75_17, k141_0_70, k141_108_252, k141_108_250, k141_108_251

Subsystem: Nucleotides